ubiquinol-8 biosynthesis (eukaryotic) in Phocaeicola dorei
Subsystem of 357276.0 (lanl/friendlyNets), a genome-scale metabolic model of Phocaeicola dorei. It holds 3 reactions.
The model file names no subsystems; reactions are grouped by the subsystem or pathway that their identifiers have in BiGG, VMH, KEGG or MetaCyc, so a group may be only a fragment of its pathway.

- NADPH + O2 + H+ + 3-Octaprenyl-4-hydroxybenzoate → 3,4-dihydroxy-5-all-trans-octaprenylbenzoate + H2O + NADP in the cytosol. RXN-9277 (EC 1.14.13.-), no gene assigned.
- S-Adenosyl-L-methionine + 3,4-dihydroxy-5-all-trans-octaprenylbenzoate → S-Adenosyl-homocysteine + H+ + 3-(3,7,11,15,19,23-octamethyltetracosa-2,6,10,14,18,22-hexaenyl) -4-hydroxy-5-methoxy-benzoic acid in the cytosol. 3-octaprenyl-4,5-dihydroxybenzoate methyltransferase (EC 2.1.1.114), no gene assigned.
- 3-(3,7,11,15,19,23-octamethyltetracosa-2,6,10,14,18,22-hexaenyl) -4-hydroxy-5-methoxy-benzoic acid + H+ → CO2 + 2-Octaprenyl-6-methoxyphenol in the cytosol. RXN-9283 (EC 4.1.1.-), no gene assigned.